Cardiolipin Biosynthesis CL(8:0/18:0/i-18:0/25:0) (SMP0696673)

Organism: Rattus norvegicus
Category: Metabolite Pathway / Metabolic
Propagated by homology from SMP0239522

Summary
Cardiolipin (CL) is an important component of the inner mitochondrial membrane where it constitutes about 20% of the total lipid composition. It is essential for the optimal function of numerous enzymes that are involved in mitochondrial energy metabolism (Wikipedia). Cardiolipin biosynthesis occurs mainly in the mitochondria, but there also exists an alternative synthesis route for CDP-diacylglycerol that takes place in the endoplasmic reticulum. This second route may supplement this pathway. All membrane-localized enzymes are coloured dark green in the image. First, dihydroxyacetone phosphate (or glycerone phosphate) from glycolysis is used by the cytosolic enzyme glycerol-3-phosphate dehydrogenase [NAD(+)] to synthesize sn-glycerol 3-phosphate. Second, the mitochondrial outer membrane enzyme glycerol-3-phosphate acyltransferase esterifies an acyl-group to the sn-1 position of sn-glycerol 3-phosphate to form 1-acyl-sn-glycerol 3-phosphate (lysophosphatidic acid or LPA). Third, the enzyme 1-acyl-sn-glycerol-3-phosphate acyltransferase converts LPA into phosphatidic acid (PA or 1,2-diacyl-sn-glycerol 3-phosphate) by esterifying an acyl-group to the sn-2 position of the glycerol backbone. PA is then transferred to the inner mitochondrial membrane to continue cardiolipin synthesis. Fourth, magnesium-dependent phosphatidate cytidylyltransferase catalyzes the conversion of PA into CDP-diacylglycerol. Fifth, CDP-diacylglycerol--glycerol-3-phosphate 3-phosphatidyltransferase synthesizes phosphatidylglycerophosphate (PGP). Sixth, phosphatidylglycerophosphatase and protein-tyrosine phosphatase dephosphorylates PGP to form phosphatidylglycerol (PG). Last, cardiolipin synthase catalyzes the synthesis of cardiolipin by transferring a phosphatidyl group from a second CDP-diacylglycerol to PG. It requires a divalent metal cation cofactor.

References
PMID 15057822, PMID 22673903, PMID 15489334, PMID 15632090